Valine, leucine and isoleucine biosynthesis in butyrate-producing bacterium SSC/2
Subsystem of Path2Models BMID000000142178, a genome-scale metabolic model of butyrate-producing bacterium SSC/2. It holds 24 reactions and 12 genes.
The model assigns no subsystems; reactions are grouped by the KEGG pathway of their KEGG reaction, so a group may be only a fragment of its pathway. Arrows are two-way because the pipeline did not curate directions.

1. R03898 (MNXR15483_i), EC 4.2.1.35
   H2O + citraconate(2-) <-> D-erythro-3-methylmalate(2-)  (intracellular)
   Genes: CL2_16820 or CL2_16840

2. (2R,3S)-3-methylmalate:NAD+ oxidoreductase (MNXR14719_i), EC 1.1.1.85, 1.1.1.n5
   NADH(2-) + CO(2) + 2-oxobutanoate <-> D-erythro-3-methylmalate(2-) + NAD(+)  (intracellular)
   Genes: CL2_11000

3. 3-Isopropylmalate:NAD+ oxidoreductase (MNXR3132_i), EC 1.1.1.85
   H(+) + NADH(2-) + (2S)-2-isopropyl-3-oxosuccinate(2-) <-> NAD(+) + (2R,3S)-3-isopropylmalate(2-)  (intracellular)
   Genes: CL2_11000

4. 3-Isopropylmalate hydro-lyase (MNXR3133_i), EC 4.2.1.33
   (2R,3S)-3-isopropylmalate(2-) <-> 2-isopropylmaleate(2-) + H2O  (intracellular)
   Genes: CL2_16820 or CL2_16840

5. 2-Isopropylmalate hydro-lyase (MNXR3134_i), EC 4.2.1.33
   (2S)-2-isopropylmalate(2-) <-> 2-isopropylmaleate(2-) + H2O  (intracellular)
   Genes: CL2_16820 or CL2_16840

6. L-leucine:NAD+ oxidoreductase (deaminating) (MNXR5732_i), EC 1.4.1.9
   H(+) + NADH(2-) + NH4(+) + 4-methyl-2-oxopentanoate <-> L-leucine zwitterion + H2O + NAD(+)  (intracellular)
   Genes: CL2_08340

7. L-Leucine:2-oxoglutarate aminotransferase (MNXR31792_i), EC 2.6.1.42, 2.6.1.6, 2.6.1.67
   4-methyl-2-oxopentanoate + L-glutamate <-> L-leucine zwitterion + 2-oxoglutarate  (intracellular)
   Genes: CL2_08340

8. L-Valine:2-oxoglutarate aminotransferase (MNXR32586_i), EC 2.6.1.42, 2.6.1.6
   3-methyl-2-oxobutanoate + L-glutamate <-> L-valine zwitterion + 2-oxoglutarate  (intracellular)
   Genes: CL2_08340 or CL2_25400

9. L-Isoleucine:2-oxoglutarate aminotransferase (MNXR31743_i), EC 2.6.1.42, 2.6.1.67
   2-oxoglutarate + L-isoleucine zwitterion <-> (S)-3-methyl-2-oxovalerate + L-glutamate  (intracellular)
   Genes: CL2_08340

10. (R)-2,3-Dihydroxy-3-methylpentanoate hydro-lyase (MNXR1536_i), EC 4.2.1.9
   H2O + (S)-3-methyl-2-oxovalerate <-> (2R,3R)-2,3-dihydroxy-3-methylpentanoate  (intracellular)
   Genes: CL2_11020

11. (R)-2,3-Dihydroxy-3-methylpentanoate:NADP+ oxidoreductase (isomerizing) (MNXR15892_i), EC 1.1.1.86
   H(+) + (R)-3-hydroxy-3-methyl-2-oxopentanoate + NADPH <-> (2R,3R)-2,3-dihydroxy-3-methylpentanoate + NADP(+)  (intracellular)
   Genes: CL2_03000

12. (R)-2,3-Dihydroxy-3-methylbutanoate:NADP+ oxidoreductase (isomerizing) (MNXR15675_i), EC 1.1.1.86
   H(+) + 3-hydroxy-3-methyl-2-oxobutanoate + NADPH <-> NADP(+) + 2,3-dihydroxy-3-methylbutanoate  (intracellular)
   Genes: CL2_03000

13. 2,3-Dihydroxy-3-methylbutanoate hydro-lyase (MNXR1535_i), EC 4.2.1.9
   2,3-dihydroxy-3-methylbutanoate <-> H2O + 3-methyl-2-oxobutanoate  (intracellular)
   Genes: CL2_11020

14. acetyl-CoA:3-methyl-2-oxobutanoate C-acetyltransferase (thioester-hydrolysing, carboxymethyl-forming) (MNXR3135_i), EC 2.3.3.13, 4.1.3.12
   H2O + acetyl-CoA(4-) + 3-methyl-2-oxobutanoate <-> H(+) + CoA + (2S)-2-isopropylmalate(2-)  (intracellular)
   Genes: CL2_17310

15. L-Valine:pyruvate aminotransferase (MNXR5342_i), EC 2.6.1.66
   3-methyl-2-oxobutanoate + L-alanine zwitterion <-> L-valine zwitterion + pyruvate  (intracellular)
   Genes: CL2_25400 or CL2_08340

16. pyruvate:2-oxobutanoate acetaldehydetransferase (decarboxylating) (MNXR385_i), EC 2.2.1.6, 4.1.3.18
   H(+) + 2-oxobutanoate + pyruvate <-> (S)-2-hydroxy-2-ethyl-3-oxobutanoate + CO(2)  (intracellular)
   Genes: CL2_03010 or CL2_10500 or CL2_11030

17. (S)-2-Aceto-2-hydroxybutanoate:NADP+ oxidoreductase (isomerizing) (MNXR15893_i), EC 1.1.1.86, 5.4.99.3
   (S)-2-hydroxy-2-ethyl-3-oxobutanoate <-> (R)-3-hydroxy-3-methyl-2-oxopentanoate  (intracellular)
   Genes: CL2_03000

18. pyruvate:pyruvate acetaldehydetransferase (decarboxylating) (MNXR392_i), EC 2.2.1.6, 4.1.3.18
   H(+) + 2 pyruvate <-> CO(2) + 2-acetyllactate  (intracellular)
   Genes: CL2_03010 or CL2_10500 or CL2_11030

19. 2-Acetolactate methylmutase (MNXR6714_i), EC 1.1.1.86, 5.4.99.3
   3-hydroxy-3-methyl-2-oxobutanoate <-> 2-acetyllactate  (intracellular)
   Genes: CL2_03000

20. R01652 (MNXR3962_i), EC 1.1.1.85
   H(+) + (2S)-2-isopropyl-3-oxosuccinate(2-) <-> CO(2) + 4-methyl-2-oxopentanoate  (intracellular)
   Genes: CL2_11000

21. L-Valine:NAD+ oxidoreductase(deaminating) (MNXR14818_i), EC 1.4.1.23, 1.4.1.9
   H(+) + NADH(2-) + NH4(+) + 3-methyl-2-oxobutanoate <-> L-valine zwitterion + H2O + NAD(+)  (intracellular)
   Genes: CL2_08340 or CL2_25400

22. L-Isoleucine:NAD+ oxidoreductase(deaminating) (MNXR14982_i), EC 1.4.1.9
   H2O + L-isoleucine zwitterion + NAD(+) <-> H(+) + NADH(2-) + NH4(+) + (S)-3-methyl-2-oxovalerate  (intracellular)
   Genes: CL2_08340

23. L-threonine ammonia-lyase (2-oxobutanoate-forming) (MNXR5058_i), EC 4.3.1.19
   NH4(+) + 2-oxobutanoate <-> L-threonine zwitterion  (intracellular)
   Genes: CL2_07870

24. (R)-2-Methylmalate hydro-lyase (MNXR7636_i), EC 4.2.1.35
   H2O + citraconate(2-) <-> D-citramalate(2-)  (intracellular)
   Genes: CL2_16820 or CL2_16840

Genes: CL2_07870, CL2_08340, CL2_25400, CL2_16820, CL2_16840, CL2_11000, CL2_03000, CL2_17310, CL2_11020, CL2_03010, CL2_10500, CL2_11030